# Microbial metabolism in diverse environments - Thalassotalea fonticola (part 2 of 2)
KEGG pathway tft01120
Organism: Thalassotalea fonticola (Prokaryotes > Bacteria > other Gammaproteobacteria > Thalassotalea)
Genes are placed on KEGG's reference pathway by orthology. The organism may not use every step.
Only part of this genome's gene assignments is listed here.

## Further reactions
Glycolate <=> Glyoxylate. Glycolate + NAD+ <=> Glyoxylate + NADH + H+ (R00717, EC 1.1.1.29). Catalysed by glycerate dehydrogenase: RI844_08885.
(S)-Malate <=> Glyoxylate. (S)-Malate + CoA <=> Acetyl-CoA + H2O + Glyoxylate (R00472, EC 2.3.3.9). Catalysed by malate synthase: RI844_11745.
Pyruvate <=> Phosphoenolpyruvate. ATP + Pyruvate <=> ADP + Phosphoenolpyruvate (R00200, EC 2.7.1.40). Catalysed by pyruvate kinase: pyk (RI844_04180).
Pyruvate <=> Acetyl-CoA. Pyruvate + CoA + NAD+ <=> Acetyl-CoA + CO2 + NADH + H+ (R00209, EC 1.2.1.104). Catalysed by pyruvate dehydrogenase E1 component: aceE (RI844_10465); dihydrolipoyl dehydrogenase: lpdA (RI844_10455); pyruvate dehydrogenase E2 component (dihydrolipoyllysine-residue acetyltransferase): aceF (RI844_10460).
L-Glutamate <=> L-Glutamine. 2 L-Glutamate + NADP+ <=> L-Glutamine + 2-Oxoglutarate + NADPH + H+ (R00114, EC 1.4.1.13). Catalysed by glutamate synthase (NADPH) large chain: gltB.
L-Glutamate <=> 2-Oxoglutarate. L-Glutamate + NAD+ + H2O <=> 2-Oxoglutarate + Ammonia + NADH + H+ (R00243, EC 1.4.1.2). Catalysed by glutamate dehydrogenase: RI844_03845.
2-Oxoglutarate <=> Succinyl-CoA. 2-Oxoglutarate + CoA + NAD+ <=> Succinyl-CoA + CO2 + NADH + H+ (R08549, EC 1.2.1.105). Catalysed by dihydrolipoyl dehydrogenase: lpdA; 2-oxoglutarate dehydrogenase E2 component (dihydrolipoamide succinyltransferase): odhB (RI844_02375).
4-Aminobutanoate <=> Succinate semialdehyde. 4-Aminobutanoate + 2-Oxoglutarate <=> Succinate semialdehyde + L-Glutamate (R01648, EC 2.6.1.19). Catalysed by 4-aminobutyrate aminotransferase / (S)-3-amino-2-methylpropionate transaminase / 5-aminovalerate transaminase: gabT.
L-Glutamate <=> L-Glutamyl-tRNA(Glu). tRNA(Glu) + L-Glutamate + ATP <=> L-Glutamyl-tRNA(Glu) + Diphosphate + AMP (R05578, EC 6.1.1.17). Catalysed by glutamyl-tRNA synthetase: gltX (RI844_06330).
L-Glutamyl-tRNA(Glu) <=> (S)-4-Amino-5-oxopentanoate. L-Glutamyl-tRNA(Glu) + NADPH + H+ <=> (S)-4-Amino-5-oxopentanoate + tRNA(Glu) + NADP+ (R04109, EC 1.2.1.70). Catalysed by glutamyl-tRNA reductase: hemA (RI844_00935).
(S)-4-Amino-5-oxopentanoate <=> 5-Aminolevulinate. 5-Aminolevulinate <=> (S)-4-Amino-5-oxopentanoate (R02272, EC 5.4.3.8). Catalysed by glutamate-1-semialdehyde 2,1-aminomutase: hemL (RI844_11085).
5-Aminolevulinate <=> Porphobilinogen. 2 5-Aminolevulinate <=> Porphobilinogen + 2 H2O (R00036, EC 4.2.1.24). Catalysed by porphobilinogen synthase: hemB (RI844_11935).
Porphobilinogen <=> Hydroxymethylbilane. 4 Porphobilinogen + H2O <=> Hydroxymethylbilane + 4 Ammonia (R00084, EC 2.5.1.61). Catalysed by hydroxymethylbilane synthase: hemC (RI844_15945).
Uroporphyrinogen III <=> Precorrin 2. 2 S-Adenosyl-L-methionine + Uroporphyrinogen III <=> 2 S-Adenosyl-L-homocysteine + Precorrin 2 (R03194, EC 2.1.1.107). Catalysed by uroporphyrin-III C-methyltransferase / precorrin-2 dehydrogenase / sirohydrochlorin ferrochelatase: cobA (RI844_11205); uroporphyrin-III C-methyltransferase: cobA (RI844_12100), cobA (RI844_18750).
Precorrin 2 <=> Sirohydrochlorin. Precorrin 2 + NAD+ <=> Sirohydrochlorin + NADH + H+ (R03947, EC 1.3.1.76). Catalysed by uroporphyrin-III C-methyltransferase / precorrin-2 dehydrogenase / sirohydrochlorin ferrochelatase: cobA.
3-Phospho-D-glycerate <=> 3-Phosphonooxypyruvate. 3-Phospho-D-glycerate + NAD+ <=> 3-Phosphonooxypyruvate + NADH + H+ (R01513, EC 1.1.1.95). Catalysed by D-3-phosphoglycerate dehydrogenase / 2-oxoglutarate reductase: serA (RI844_08565).
L-Serine <=> O-Acetyl-L-serine. L-Serine + Acetyl-CoA <=> O-Acetyl-L-serine + CoA (R00586, EC 2.3.1.30). Catalysed by serine O-acetyltransferase: cysE (RI844_18770).
L-Serine <=> 5,10-Methylenetetrahydromethanopterin. L-Serine + 5,6,7,8-Tetrahydromethanopterin <=> 5,10-Methylenetetrahydromethanopterin + Glycine + H2O (R09099, EC 2.1.2.1). Catalysed by glycine hydroxymethyltransferase: glyA.
2-Phospho-D-glycerate <=> 3-Phospho-D-glycerate (R01518, EC 5.4.2.12). Catalysed by 2,3-bisphosphoglycerate-independent phosphoglycerate mutase: gpmI (RI844_14935).
alpha-D-Glucose 6-phosphate <=> beta-D-Fructose 6-phosphate (R02740, EC 5.3.1.9). Catalysed by glucose-6-phosphate isomerase: pgi.
4-Maleylacetoacetate <=> 4-Fumarylacetoacetate (R03181, EC 5.2.1.2). Catalysed by maleylacetoacetate isomerase: maiA (RI844_20055).
3,4-Dihydroxybenzoate <=> 3-Carboxy-cis,cis-muconate. 3,4-Dihydroxybenzoate + Oxygen <=> 3-Carboxy-cis,cis-muconate (R01631, EC 1.13.11.3). Catalysed by protocatechuate 3,4-dioxygenase, beta subunit: RI844_00720, RI844_19225.
Formate <=> CO2. Formate + NAD+ <=> H+ + CO2 + NADH (R00519, EC 1.17.1.9). Catalysed by formate dehydrogenase major subunit: fdhF (RI844_14525), fdhF (RI844_18890).
Formaldehyde <=> Formate. Formaldehyde + NAD+ + H2O <=> Formate + NADH + H+ (R00604, EC 1.2.1.46). Catalysed by glutathione-independent formaldehyde dehydrogenase: fdhA (RI844_18815).
S-(Hydroxymethyl)glutathione <=> S-Formylglutathione. S-(Hydroxymethyl)glutathione + NAD+ <=> S-Formylglutathione + NADH + H+ (R06983, EC 1.1.1.284). Catalysed by S-(hydroxymethyl)glutathione dehydrogenase / alcohol dehydrogenase: RI844_13285.
S-Formylglutathione <=> Formate. S-Formylglutathione + H2O <=> Formate + Glutathione (R00527, EC 3.1.2.12). Catalysed by S-formylglutathione hydrolase: fghA (RI844_13280).
D-Gluconic acid <=> 2-Keto-D-gluconic acid. D-Gluconic acid + FAD <=> 2-Keto-D-gluconic acid + FADH2 (R01741, EC 1.1.99.3). Catalysed by gluconate 2-dehydrogenase gamma chain: RI844_11510.
2-Dehydro-3-deoxy-D-gluconate <=> (4S)-4,6-Dihydroxy-2,5-dioxohexanoate. 2-Dehydro-3-deoxy-D-gluconate + NAD+ <=> (4S)-4,6-Dihydroxy-2,5-dioxohexanoate + NADH + H+ (R01542, EC 1.1.1.127). Catalysed by 2-dehydro-3-deoxy-D-gluconate 5-dehydrogenase: kduD (RI844_13000).
L-Aspartate 4-semialdehyde <=> (2S,4S)-4-Hydroxy-2,3,4,5-tetrahydrodipicolinate. L-Aspartate 4-semialdehyde + Pyruvate <=> (2S,4S)-4-Hydroxy-2,3,4,5-tetrahydrodipicolinate + H2O (R10147, EC 4.3.3.7). Catalysed by 4-hydroxy-tetrahydrodipicolinate synthase: dapA (RI844_10995), dapA (RI844_17575).
3-Hydroxypimeloyl-CoA <=> 3-Oxopimeloyl-CoA. 3-Hydroxypimeloyl-CoA + NAD+ <=> 3-Oxopimeloyl-CoA + NADH + H+ (R05305, EC 1.1.1.35). Catalysed by 3-hydroxyacyl-CoA dehydrogenase / enoyl-CoA hydratase / 3-hydroxybutyryl-CoA epimerase: fadJ; 3-hydroxyacyl-CoA dehydrogenase / enoyl-CoA hydratase / 3-hydroxybutyryl-CoA epimerase / enoyl-CoA isomerase: fadB.
3-Oxopimeloyl-CoA <=> Glutaryl-CoA. 3-Oxopimeloyl-CoA + CoA <=> Glutaryl-CoA + Acetyl-CoA (R05586, EC 2.3.1.16). Catalysed by acetyl-CoA acyltransferase: fadA, fadI.
5-Hydroxyisourate <=> 5-Hydroxy-2-oxo-4-ureido-2,5-dihydro-1H-imidazole-5-carboxylate. 5-Hydroxyisourate + H2O <=> 5-Hydroxy-2-oxo-4-ureido-2,5-dihydro-1H-imidazole-5-carboxylate (R06601, EC 3.5.2.17). Catalysed by 5-hydroxyisourate hydrolase: uraH (RI844_11765).
5-Hydroxy-2-oxo-4-ureido-2,5-dihydro-1H-imidazole-5-carboxylate <=> (S)-Allantoin. 5-Hydroxy-2-oxo-4-ureido-2,5-dihydro-1H-imidazole-5-carboxylate <=> (S)-Allantoin + CO2 (R06604, EC 4.1.1.97). Catalysed by 2-oxo-4-hydroxy-4-carboxy-5-ureidoimidazoline decarboxylase: uraD (RI844_11770).
(S)-Allantoin <=> Allantoate. (S)-Allantoin + H2O <=> Allantoate (R02425, EC 3.5.2.5). Catalysed by allantoinase: allB (RI844_11780).
Allantoate <=> (S)-Ureidoglycolate + Urea. Allantoate + H2O <=> (S)-Ureidoglycolate + Urea (R02422, EC 3.5.3.4). Catalysed by allantoicase: alc (RI844_11775).
3'-Phosphoadenylyl sulfate <=> Adenylyl sulfate. 3'-Phosphoadenylyl sulfate + H2O <=> Adenylyl sulfate + Orthophosphate (R00508, EC 3.1.3.7). Catalysed by 3'(2'), 5'-bisphosphate nucleotidase: cysQ (RI844_16170).
O-Succinyl-L-homoserine + Hydrogen sulfide <=> L-Homocysteine + Succinate (R01288, EC 2.5.1.48). Catalysed by cystathionine gamma-synthase: metB (RI844_12580).
Thiosulfate <=> Sulfite. Thiosulfate + Cyanide ion <=> Sulfite + Thiocyanate (R01931, EC 2.8.1.1). Catalysed by thiosulfate sulfurtransferase: glpE (RI844_16055).
D-Glucose 1-phosphate <=> UDP-glucose. UTP + D-Glucose 1-phosphate <=> Diphosphate + UDP-glucose (R00289, EC 2.7.7.9). Catalysed by UTP--glucose-1-phosphate uridylyltransferase: galU (RI844_06900).
O-Phospho-L-serine <=> L-Serine. O-Phospho-L-serine + H2O <=> L-Serine + Orthophosphate (R00582, EC 3.1.3.3). Catalysed by phosphoserine phosphatase: serB (RI844_07830).
Ethanol <=> Acetaldehyde. Ethanol + NAD+ <=> Acetaldehyde + NADH + H+ (R00754, EC 1.1.1.1). Catalysed by S-(hydroxymethyl)glutathione dehydrogenase / alcohol dehydrogenase: RI844_13285.
D-Fructose 1-phosphate <=> Glycerone phosphate. D-Fructose 1-phosphate <=> Glycerone phosphate + D-Glyceraldehyde (R02568, EC 4.1.2.13). Catalysed by fructose-bisphosphate aldolase, class II: fba.
D-Glucose 1-phosphate <=> alpha-D-Glucose 6-phosphate (R00959, EC 5.4.2.2). Catalysed by phosphoglucomutase: pgm (RI844_02965).
Butanal <=> Butanoyl-CoA. Butanal + CoA + NAD+ <=> Butanoyl-CoA + NADH + H+ (R01172, EC 1.2.1.10). Catalysed by acetaldehyde dehydrogenase: RI844_19345.
Butanoyl-CoA <=> Crotonoyl-CoA. Butanoyl-CoA + NAD+ <=> Crotonoyl-CoA + NADH + H+ (R01171, EC 1.3.1.44). Catalysed by enoyl-[acyl-carrier protein] reductase / trans-2-enoyl-CoA reductase (NAD+): RI844_07920.
D-Glucuronate <=> D-Fructuronate (R01482, EC 5.3.1.12). Catalysed by glucuronate isomerase: uxaC.
Pyridoxamine <=> Pyridoxal. Pyridoxamine + H2O + Oxygen <=> Pyridoxal + Ammonia + Hydrogen peroxide (R01710, EC 1.4.3.5). Catalysed by pyridoxamine 5'-phosphate oxidase: pdxH (RI844_20140).
Pyridoxine <=> Pyridoxal. Pyridoxine + Oxygen <=> Pyridoxal + Hydrogen peroxide (R01711, EC 1.4.3.5). Catalysed by pyridoxamine 5'-phosphate oxidase: pdxH.
L-Homoserine <=> O-Phospho-L-homoserine. ATP + L-Homoserine <=> ADP + O-Phospho-L-homoserine (R01771, EC 2.7.1.39). Catalysed by homoserine kinase: thrB (RI844_08920).
O-Phospho-L-homoserine <=> L-Threonine. O-Phospho-L-homoserine + H2O <=> L-Threonine + Orthophosphate (R01466, EC 4.2.3.1). Catalysed by threonine synthase: thrC (RI844_08915).
L-Threonine <=> Glycine. L-Threonine <=> Glycine + Acetaldehyde (R00751, EC 4.1.2.48). Catalysed by threonine aldolase: ltaE (RI844_02090).
L-Homoserine <=> L-Aspartate 4-semialdehyde. L-Homoserine + NAD+ <=> L-Aspartate 4-semialdehyde + NADH + H+ (R01773, EC 1.1.1.3). Catalysed by bifunctional aspartokinase / homoserine dehydrogenase 1: thrA; bifunctional aspartokinase / homoserine dehydrogenase 2: metL.
L-Homoserine <=> L-Aspartate 4-semialdehyde. L-Homoserine + NADP+ <=> L-Aspartate 4-semialdehyde + NADPH + H+ (R01775, EC 1.1.1.3). Catalysed by bifunctional aspartokinase / homoserine dehydrogenase 1: thrA; bifunctional aspartokinase / homoserine dehydrogenase 2: metL.
L-Homoserine <=> O-Succinyl-L-homoserine. Succinyl-CoA + L-Homoserine <=> CoA + O-Succinyl-L-homoserine (R01777, EC 2.3.1.46). Catalysed by homoserine O-succinyltransferase/O-acetyltransferase: metA (RI844_18640).
N-Succinyl-LL-2,6-diaminoheptanedioate <=> LL-2,6-Diaminoheptanedioate. N-Succinyl-LL-2,6-diaminoheptanedioate + H2O <=> Succinate + LL-2,6-Diaminoheptanedioate (R02734, EC 3.5.1.18). Catalysed by succinyl-diaminopimelate desuccinylase: dapE (RI844_05520).
LL-2,6-Diaminoheptanedioate <=> meso-2,6-Diaminoheptanedioate (R02735, EC 5.1.1.7). Catalysed by diaminopimelate epimerase: dapF (RI844_15960).
3-Hydroxy-3-(4-methylpent-3-en-1-yl)glutaryl-CoA <=> 7-Methyl-3-oxo-6-octenoyl-CoA. 3-Hydroxy-3-(4-methylpent-3-en-1-yl)glutaryl-CoA <=> 7-Methyl-3-oxo-6-octenoyl-CoA + Acetate (R08090, EC 4.1.3.4). Catalysed by hydroxymethylglutaryl-CoA lyase: RI844_01040.
7-Methyl-3-oxo-6-octenoyl-CoA <=> 5-Methylhex-4-enoyl-CoA + Acetyl-CoA. 7-Methyl-3-oxo-6-octenoyl-CoA + CoA <=> 5-Methylhex-4-enoyl-CoA + Acetyl-CoA (R08091, EC 2.3.1.16). Catalysed by acetyl-CoA acyltransferase: fadA, fadI.
(2E)-5-Methylhexa-2,4-dienoyl-CoA <=> 3-Hydroxy-5-methylhex-4-enoyl-CoA. (2E)-5-Methylhexa-2,4-dienoyl-CoA + H2O <=> 3-Hydroxy-5-methylhex-4-enoyl-CoA (R08093, EC 4.2.1.17). Catalysed by 3-hydroxyacyl-CoA dehydrogenase / enoyl-CoA hydratase / 3-hydroxybutyryl-CoA epimerase: fadJ; 3-hydroxyacyl-CoA dehydrogenase / enoyl-CoA hydratase / 3-hydroxybutyryl-CoA epimerase / enoyl-CoA isomerase: fadB.
3-Hydroxy-5-methylhex-4-enoyl-CoA <=> 5-Methyl-3-oxo-4-hexenoyl-CoA. 3-Hydroxy-5-methylhex-4-enoyl-CoA + NAD+ <=> 5-Methyl-3-oxo-4-hexenoyl-CoA + NADH + H+ (R08094, EC 1.1.1.35). Catalysed by 3-hydroxyacyl-CoA dehydrogenase / enoyl-CoA hydratase / 3-hydroxybutyryl-CoA epimerase: fadJ; 3-hydroxyacyl-CoA dehydrogenase / enoyl-CoA hydratase / 3-hydroxybutyryl-CoA epimerase / enoyl-CoA isomerase: fadB.
5-Methyl-3-oxo-4-hexenoyl-CoA <=> 3-Methylcrotonyl-CoA. 5-Methyl-3-oxo-4-hexenoyl-CoA + CoA <=> 3-Methylcrotonyl-CoA + Acetyl-CoA (R08095, EC 2.3.1.16). Catalysed by acetyl-CoA acyltransferase: fadA, fadI.
(+)-Camphor <=> (+)-exo-5-Hydroxycamphor. Reduced putidaredoxin + (+)-Camphor + Oxygen <=> (+)-exo-5-Hydroxycamphor + Oxidized putidaredoxin + H2O (R03818, EC 1.14.15.1). Catalysed by putidaredoxin: RI844_06335.
O-Phospho-L-serine <=> 3-Phosphonooxypyruvate. O-Phospho-L-serine + 2-Oxoglutarate <=> 3-Phosphonooxypyruvate + L-Glutamate (R04173, EC 2.6.1.52). Catalysed by phosphoserine aminotransferase: serC (RI844_01545).
2,3,4,5-Tetrahydrodipicolinate <=> (2S,4S)-4-Hydroxy-2,3,4,5-tetrahydrodipicolinate. 2,3,4,5-Tetrahydrodipicolinate + NAD+ + H2O <=> (2S,4S)-4-Hydroxy-2,3,4,5-tetrahydrodipicolinate + NADH + H+ (R04198, EC 1.17.1.8). Catalysed by 4-hydroxy-tetrahydrodipicolinate reductase: dapB (RI844_01290).
2,3,4,5-Tetrahydrodipicolinate <=> (2S,4S)-4-Hydroxy-2,3,4,5-tetrahydrodipicolinate. 2,3,4,5-Tetrahydrodipicolinate + NADP+ + H2O <=> (2S,4S)-4-Hydroxy-2,3,4,5-tetrahydrodipicolinate + NADPH + H+ (R04199, EC 1.17.1.8). Catalysed by 4-hydroxy-tetrahydrodipicolinate reductase: dapB.
2,3,4,5-Tetrahydrodipicolinate <=> N-Succinyl-2-L-amino-6-oxoheptanedioate. Succinyl-CoA + 2,3,4,5-Tetrahydrodipicolinate + H2O <=> CoA + N-Succinyl-2-L-amino-6-oxoheptanedioate (R04365, EC 2.3.1.117). Catalysed by 2,3,4,5-tetrahydropyridine-2,6-dicarboxylate N-succinyltransferase: dapD (RI844_06075).
N-Succinyl-LL-2,6-diaminoheptanedioate <=> N-Succinyl-2-L-amino-6-oxoheptanedioate. N-Succinyl-LL-2,6-diaminoheptanedioate + 2-Oxoglutarate <=> N-Succinyl-2-L-amino-6-oxoheptanedioate + L-Glutamate (R04475, EC 2.6.1.17). Catalysed by acetylornithine/N-succinyldiaminopimelate aminotransferase: RI844_16665.
Chloroacetaldehyde <=> Chloroacetic acid. Chloroacetaldehyde + NAD+ + H2O <=> Chloroacetic acid + NADH + H+ (R05286, EC 1.2.1.3). Catalysed by aldehyde dehydrogenase (NAD+): RI844_15275.
trans-3-Chloro-2-propene-1-ol <=> trans-3-Chloroallyl aldehyde. trans-3-Chloro-2-propene-1-ol + NAD+ <=> trans-3-Chloroallyl aldehyde + NADH + H+ (R05233, EC 1.1.1.1). Catalysed by S-(hydroxymethyl)glutathione dehydrogenase / alcohol dehydrogenase: RI844_13285.
trans-3-Chloroallyl aldehyde <=> trans-3-Chloroacrylic acid. trans-3-Chloroallyl aldehyde + H2O <=> trans-3-Chloroacrylic acid + 2 H+ (R05237, EC 1.2.1.3). Catalysed by aldehyde dehydrogenase (NAD+): RI844_15275.
cis-3-Chloro-2-propene-1-ol <=> cis-3-Chloroallyl aldehyde. cis-3-Chloro-2-propene-1-ol + NAD+ <=> cis-3-Chloroallyl aldehyde + NADH + H+ (R05234, EC 1.1.1.1). Catalysed by S-(hydroxymethyl)glutathione dehydrogenase / alcohol dehydrogenase: RI844_13285.
cis-3-Chloroallyl aldehyde <=> cis-3-Chloroacrylic acid. cis-3-Chloroallyl aldehyde + H2O <=> cis-3-Chloroacrylic acid + 2 H+ (R05238, EC 1.2.1.3). Catalysed by aldehyde dehydrogenase (NAD+): RI844_15275.
Benzoylacetyl-CoA <=> Benzoyl-CoA. Benzoylacetyl-CoA + CoA <=> Benzoyl-CoA + Acetyl-CoA (R05506, EC 2.3.1.16). Catalysed by acetyl-CoA acyltransferase: fadA, fadI.
1-Hydroxymethylnaphthalene <=> 1-Naphthaldehyde. 1-Hydroxymethylnaphthalene + NAD+ <=> 1-Naphthaldehyde + NADH + H+ (R06917, EC 1.1.1.1). Catalysed by S-(hydroxymethyl)glutathione dehydrogenase / alcohol dehydrogenase: RI844_13285.
(2-Naphthyl)methanol <=> 2-Naphthaldehyde. (2-Naphthyl)methanol + NAD+ <=> 2-Naphthaldehyde + NADH + H+ (R06927, EC 1.1.1.1). Catalysed by S-(hydroxymethyl)glutathione dehydrogenase / alcohol dehydrogenase: RI844_13285.
(-)-Camphor <=> (-)-3-exo-Hydroxycamphor. (-)-Camphor + Reduced putidaredoxin + Oxygen <=> (-)-3-exo-Hydroxycamphor + Oxidized putidaredoxin + H2O (R13092, EC 1.14.15.1). Catalysed by putidaredoxin: RI844_06335.
3,24-Dioxocholest-4-en-26-oyl-CoA <=> 3-Oxochol-4-en-24-oyl-CoA. 3,24-Dioxocholest-4-en-26-oyl-CoA + CoA <=> 3-Oxochol-4-en-24-oyl-CoA + Propanoyl-CoA (R13467, EC 2.3.1.16). Catalysed by acetyl-CoA acyltransferase: fadA, fadI.
3,22-Dioxochol-4-en-24-oyl-CoA <=> 3-Oxopregnene-20-carboxyl-CoA. 3,22-Dioxochol-4-en-24-oyl-CoA + CoA <=> 3-Oxopregnene-20-carboxyl-CoA + Acetyl-CoA (R13471, EC 2.3.1.16). Catalysed by acetyl-CoA acyltransferase: fadA, fadI.
3-[(3aS,4S,5R,7aS)-5-Hydroxy-7a-methyl-1-oxooctahydro-1H-inden-4-yl]-3-oxopropanoyl-CoA <=> (3aS,4S,5R,7aS)-5-Hydroxy-7a-methyl-1-oxooctahydro-1H-indene-4-carboxyl-CoA + Acetyl-CoA. 3-[(3aS,4S,5R,7aS)-5-Hydroxy-7a-methyl-1-oxooctahydro-1H-inden-4-yl]-3-oxopropanoyl-CoA + CoA <=> (3aS,4S,5R,7aS)-5-Hydroxy-7a-methyl-1-oxooctahydro-1H-indene-4-carboxyl-CoA + Acetyl-CoA (R13479, EC 2.3.1.16). Catalysed by acetyl-CoA acyltransferase: fadA, fadI.
9-Carboxy-6-methyl-3,7-dioxononanoyl-CoA <=> 7-Carboxy-4-methyl-5-oxoheptanoyl-CoA. 9-Carboxy-6-methyl-3,7-dioxononanoyl-CoA + CoA <=> 7-Carboxy-4-methyl-5-oxoheptanoyl-CoA + Acetyl-CoA (R13483, EC 2.3.1.16). Catalysed by acetyl-CoA acyltransferase: fadA, fadI.

## Other genes on the map
RI844_05370: CaiB/BaiF CoA-transferase family protein [K01796; EC 5.1.99.4]

## Modules complete in this genome
Pentose phosphate pathway (Pentose phosphate cycle) (M00004)
Pentose phosphate pathway, oxidative phase, glucose-6P => ribulose-5P (M00006)
Pentose phosphate pathway, non-oxidative phase, fructose-6P => ribose-5P (M00007)
Entner-Doudoroff pathway, glucose-6P => glyceraldehyde-3P + pyruvate (M00008)
Assimilatory sulfate reduction, sulfate => H2S (M00176)
Denitrification, nitrate => nitrogen (M00529)
Dissimilatory nitrate reduction, nitrate => ammonia (M00530)
Phosphate acetyltransferase-acetate kinase pathway, acetyl-CoA => acetate (M00579)
Methylcitrate cycle (M00982)
